Citrate cycle (TCA cycle) in an organism or community that the file does not name
Subsystem of bin37.mdl (vicru93/Community-scale-metabolic-modelling-in-AD), a genome-scale metabolic model of an organism or community that the file does not name. It holds 4 reactions and 18 genes.
The model file names no subsystems; reactions are grouped by the subsystem or pathway that their identifiers have in BiGG, VMH, KEGG or MetaCyc, so a group may be only a fragment of its pathway.

1. Pyruvate:carbon-dioxide ligase (ADP-forming) (rxn00250_c0), EC 6.4.1.1
   ATP + Pyruvate + H2CO3 ⇌ ADP + Phosphate + Oxaloacetate + H+  (cytosol)
   Genes: bin37.fa_assembly.RAST.CDS.1674_mRNA and bin37.fa_assembly.RAST.CDS.1673 and bin37.fa_assembly.RAST.CDS.1674 and bin37.fa_assembly.RAST.CDS.1673_mRNA

2. (S)-malate:NAD+ oxidoreductase (rxn00248_c0), EC 1.1.1.37, 1.1.1.299
   NAD + L-Malate ⇌ NADH + Oxaloacetate + H+  (cytosol)
   Genes: bin37.fa_assembly.RAST.CDS.2488 and bin37.fa_assembly.RAST.CDS.79 and bin37.fa_assembly.RAST.CDS.2624_mRNA and bin37.fa_assembly.RAST.CDS.79_mRNA and bin37.fa_assembly.RAST.CDS.2624 and bin37.fa_assembly.RAST.CDS.836 and bin37.fa_assembly.RAST.CDS.836_mRNA and bin37.fa_assembly.RAST.CDS.2488_mRNA

3. (S)-malate hydro-lyase (fumarate-forming) (rxn00799_c0), EC 4.2.1.2
   L-Malate ⇌ H2O + Fumarate  (cytosol)
   Genes: bin37.fa_assembly.RAST.CDS.1840

4. 2-oxoglutarate:ferredoxin oxidoreductase (decarboxylating) (rxn14048_c0), EC 1.2.7.3
   CoA + 2-Oxoglutarate + 2 Oxidizedferredoxin → CO2 + H+ + Succinyl-CoA + 2 Reducedferredoxin  (cytosol)
   Genes: bin37.fa_assembly.RAST.CDS.2527 and bin37.fa_assembly.RAST.CDS.360 and bin37.fa_assembly.RAST.CDS.2526 and bin37.fa_assembly.RAST.CDS.2528 and bin37.fa_assembly.RAST.CDS.361

Genes: bin37.fa_assembly.RAST.CDS.1674_mRNA, bin37.fa_assembly.RAST.CDS.1673, bin37.fa_assembly.RAST.CDS.1674, bin37.fa_assembly.RAST.CDS.1673_mRNA, bin37.fa_assembly.RAST.CDS.2488, bin37.fa_assembly.RAST.CDS.79, bin37.fa_assembly.RAST.CDS.2624_mRNA, bin37.fa_assembly.RAST.CDS.79_mRNA, bin37.fa_assembly.RAST.CDS.2624, bin37.fa_assembly.RAST.CDS.836, bin37.fa_assembly.RAST.CDS.836_mRNA, bin37.fa_assembly.RAST.CDS.2488_mRNA, bin37.fa_assembly.RAST.CDS.1840, bin37.fa_assembly.RAST.CDS.2527, bin37.fa_assembly.RAST.CDS.360, bin37.fa_assembly.RAST.CDS.2526, bin37.fa_assembly.RAST.CDS.2528, bin37.fa_assembly.RAST.CDS.361